metaCyc (sthiele/pyasp): Lipid A-core biosynthesis (E. coli K-12)
Organism: an organism or community that the file does not name
10 reactions.
The model file names no subsystems; reactions are grouped by the subsystem or pathway that their identifiers have in BiGG, VMH, KEGG or MetaCyc, so a group may be only a fragment of its pathway.

1. heptosyltransferase II (LPS core synthesis)
   heptosyl-KDO2-lipid A: C117H211N2O45P2 + ADP-L-glycero-beta-D-manno-heptose: C17H25N5O16P2 ⇌ H+: H + heptosyl2-KDO2-lipid A: C124H223N2O51P2 + ADP: C10H12N5O10P2  (CCO-CYTOSOL)

2. heptosyltransferase I (LPS core synthesis)
   2 H+: H + KDO2-lipid A: C110H196N2O39P2 + ADP-L-glycero-beta-D-manno-heptose: C17H25N5O16P2 ⇌ heptosyl-KDO2-lipid A: C117H211N2O45P2 + ADP: C10H12N5O10P2  (CCO-CYTOSOL)

3. RXN0-5122
   glucosyl-heptosyl2-KDO2-lipid A-phosphate: C130H232N2O59P3 + ADP-L-glycero-beta-D-manno-heptose: C17H25N5O16P2 ⇌ H+: H + glucosyl-heptosyl3-KDO2-lipid A-phosphate: C137H244N2O65P3 + ADP: C10H12N5O10P2  (CCO-CYTOSOL)

4. RXN0-5127
   galactosyl-glucosyl3-heptosyl3-KDO2-lipid A-bisphosphate: C155H273N2O83P4 + ADP-L-glycero-beta-D-manno-heptose: C17H25N5O16P2 ⇌ H+: H + Lipid A-core: C162H285N2O89P4 + ADP: C10H12N5O10P2  (CCO-CYTOSOL)

5. RXN0-5121
   glucosyl-heptosyl2-KDO2-lipid A: C130H233N2O56P2 + ATP: C10H13N5O13P3 ⇌ 2 H+: H + glucosyl-heptosyl2-KDO2-lipid A-phosphate: C130H232N2O59P3 + ADP: C10H12N5O10P2  (CCO-CYTOSOL)

6. RXN0-5123
   glucosyl-heptosyl3-KDO2-lipid A-phosphate: C137H244N2O65P3 + ATP: C10H13N5O13P3 ⇌ 2 H+: H + glucosyl-heptosyl3-KDO2-lipid A-bisphosphate: C137H243N2O68P4 + ADP: C10H12N5O10P2  (CCO-CYTOSOL)

7. RXN0-5124
   glucosyl-heptosyl3-KDO2-lipid A-bisphosphate: C137H243N2O68P4 + UDP-D-galactose: C15H22N2O17P2 ⇌ H+: H + galactosyl-glucosyl-heptosyl3-KDO2-lipid A-bisphosphate: C143H253N2O73P4 + UDP: C9H11N2O12P2  (CCO-CYTOSOL)

8. RXN0-5125
   UDP-D-glucose: C15H24N2O17P2 + galactosyl-glucosyl-heptosyl3-KDO2-lipid A-bisphosphate: C143H253N2O73P4 ⇌ H+: H + galactosyl-glucosyl2-heptosyl3-KDO2-lipid A-bisphosphate: C149H263N2O78P4 + UDP: C9H11N2O12P2  (CCO-CYTOSOL)

9. RXN0-5126
   UDP-D-glucose: C15H24N2O17P2 + galactosyl-glucosyl2-heptosyl3-KDO2-lipid A-bisphosphate: C149H263N2O78P4 ⇌ H+: H + galactosyl-glucosyl3-heptosyl3-KDO2-lipid A-bisphosphate: C155H273N2O83P4 + UDP: C9H11N2O12P2  (CCO-CYTOSOL)

10. RXN0-5120
   UDP-D-glucose: C15H24N2O17P2 + heptosyl2-KDO2-lipid A: C124H223N2O51P2 ⇌ H+: H + glucosyl-heptosyl2-KDO2-lipid A: C130H233N2O56P2 + UDP: C9H11N2O12P2  (CCO-CYTOSOL)